Glycerophospholipid metabolism in Lactobacillus jensenii
Subsystem of Lactobacillus jensenii SJ-7A-US (Tjmoutinho/Lactobacillus), a genome-scale metabolic model of Lactobacillus jensenii. It holds 8 reactions and 6 genes.
The model file names no subsystems; reactions are grouped by the subsystem or pathway that their identifiers have in BiGG, VMH, KEGG or MetaCyc, so a group may be only a fragment of its pathway.

1. sn-Glycero-3-phosphocholine glycerophosphohydrolase (rxn00758_c), EC 3.1.4.2, 3.1.4.46
   H2O + Glycerophosphocholine → H+ + Glycerol-3-phosphate + Choline  (cytosol)
   Genes: 575607_._3_._peg_._1401

2. sn-Glycerol-3-phosphate:NADP+ 2-oxidoreductase (rxn00612_c), EC 1.1.1.94
   NADP + Glycerol-3-phosphate ⇌ NADPH + H+ + Glycerone-phosphate  (cytosol)
   Genes: 575607_._3_._peg_._330 or 575607_._3_._peg_._330

3. sn-Glycerol-3-phosphate:NAD+ 2-oxidoreductase (rxn00611_c), EC 1.1.1.8, 1.1.1.94
   NAD + Glycerol-3-phosphate ⇌ NADH + H+ + Glycerone-phosphate  (cytosol)
   Genes: 575607_._3_._peg_._330 or 575607_._3_._peg_._330

4. sn-Glycero-3-phosphoethanolamine glycerophosphohydrolase (rxn01073_c), EC 3.1.4.2, 3.1.4.46
   H2O + Glycerophosphoethanolamine ⇌ H+ + Glycerol-3-phosphate + Aminoethanol  (cytosol)
   Genes: 575607_._3_._peg_._1401

5. CTP:sn-glycerol-3-phosphate cytidylyltransferase (rxn00621_c), EC 2.7.7.39
   CTP + Glycerol-3-phosphate ⇌ PPi + CDPglycerol  (cytosol)
   Genes: 575607_._3_._peg_._1473

6. ethanolamine ammonia-lyase (acetaldehyde-forming) (rxn00539_c), EC 4.3.1.7
   Aminoethanol ⇌ NH3 + Acetaldehyde  (cytosol)
   Genes: 575607_._3_._peg_._1350

7. ATP:choline phosphotransferase (rxn00751_c), EC 2.7.1.32
   ATP + Choline ⇌ ADP + H+ + Phosphocholine  (cytosol)
   Genes: 575607_._3_._peg_._508

8. CTP:ethanolamine-phosphate cytidylyltransferase (rxn01479_c), EC 2.7.7.14
   CTP + Phosphoethanolamine ⇌ PPi + CDPethanolamine  (cytosol)
   Genes: 575607_._3_._peg_._1578